Oxidative phosphorylation in Eikenella corrodens ATCC 23834
Subsystem of AGORA 1.03 Eikenella corrodens ATCC 23834, a genome-scale metabolic model of Eikenella corrodens ATCC 23834. It holds 4 reactions and 7 genes.

- 4 H+ [cytosol] + 0.5 O2 [cytosol] + Ubiquinol-8 [cytosol] -> H2O [cytosol] + 4 H+ [extracellular space] + Ubiquinone-8 [cytosol]. Cytochrome Cbb3 oxidase (Ubiquinol), encoded by 546274.4.peg.778 and 546274.4.peg.779 and 546274.4.peg.781.
- 2 Ferrocytochrome C + 2 H+ + 0.5 O2 -> 2 Ferricytochrome c + H2O in the cytosol. cytochrome-c oxidase (2 protons), encoded by g.2194.peg.2002 or g.2194.peg.2273 or g.2194.peg.2040.
- 4 H+ [cytosol] + Menaquinol 8 [cytosol] + 0.5 O2 [cytosol] -> H2O [cytosol] + 4 H+ [extracellular space] + Menaquinone 8 [cytosol]. Cytochrome oxidase, proton pump (Menaquinol), encoded by 546274.4.peg.778 and 546274.4.peg.779 and 546274.4.peg.781.
- H2O + Diphosphate -> H+ + 2 phosphate in the cytosol. Inorganic Diphosphatase (EC 3.6.1.1), encoded by g.2194.peg.486.

Genes: 546274.4.peg.778, 546274.4.peg.779, 546274.4.peg.781, g.2194.peg.2002, g.2194.peg.2273, g.2194.peg.2040, g.2194.peg.486